Cricetulus griseus (cnapy-org/metabolic-pathway-maps): NUCLEOTIDE INTERCONVERSION
Organism: Cricetulus griseus
172 reactions and 118 genes.

1. Adenylate kinase, EC 2.7.4.3
   AMP + ATP <-> 2 ADP  (cytosol)
   Genes: Ak9 or Ak7 or Ak1 or Cmpk1 or Ak5 or Ak8 or LOC100774576

2. Adenylate kinase  mitochondrial, EC 2.7.4.3
   AMP + ATP <-> 2 ADP  (mitochondria)
   Genes: LOC100774512 or Ak2 or Ak3 or Ak4

3. Adenylate cyclase, EC 4.6.1.1
   ATP -> CAMP + Diphosphate  (cytosol)
   Genes: Adcy10 or Adcy7 or Adcy5 or 103158658 or Adcy2 or Adcy1 or Adcy3 or Adcy4 or Adcy6 or Adcy9 or 103162985

4. 3',5'-cyclic-nucleotide phosphodiesterase, EC 3.1.4.17, 3.1.4.53
   CAMP + H2O -> AMP + H+  (cytosol)
   Genes: Pde1c or Pde3a or Pde1a or Pde8a or LOC100756511 or Pde4d or Pde10a or Pde1b or Pde2a or Pde7b or Pde8b or Pde4a or Pde7a or Pde4c or Pde4b or Pde3b

5. ADPribose diphosphatase, EC 3.6.1.13
   ADPribose + H2O -> AMP + 2 H+ + Alpha-D-Ribose 5-phosphate  (cytosol)
   Genes: Nudt5 or Adprm

6. ADPribose diphosphatase (mitochondrial), EC 3.6.1.13
   ADPribose + H2O -> AMP + 2 H+ + Alpha-D-Ribose 5-phosphate  (mitochondria)
   Genes: Nudt9

7. Adenosine monophosphate deaminase, EC 3.5.4.17, 3.5.4.6
   AMP + H2O + H+ -> IMP + Ammonium  (cytosol)
   Genes: Ampd1 or Ampd2 or Ampd3

8. Adenylosuccinate synthase, EC 6.3.4.4
   L-Aspartate + GTP + IMP -> N6-(1,2-Dicarboxyethyl)-AMP + GDP + 2 H+ + Phosphate  (cytosol)
   Genes: Adss2 or Adss1

9. Adenylsuccinate lyase, EC 4.3.2.2
   N6-(1,2-Dicarboxyethyl)-AMP -> AMP + Fumarate  (cytosol)
   Genes: Adsl

10. IMP dehydrogenase, EC 1.1.1.205
   H2O + IMP + Nicotinamide adenine dinucleotide -> H+ + Nicotinamide adenine dinucleotide - reduced + Xanthosine 5'-phosphate  (cytosol)
   Genes: Impdh1 or Impdh2

11. GMP synthase, EC 6.3.5.2
   ATP + L-Glutamine + H2O + Xanthosine 5'-phosphate -> AMP + L-Glutamate + GMP + 2 H+ + Diphosphate  (cytosol)
   Genes: Gmps

12. 5'-nucleotidase (GMP), EC 3.1.3.5
   GMP + H2O -> Guanosine + Phosphate  (cytosol)
   Genes: Nt5c or Nt5c2

13. Guanosine aminohydrolase EC:3.5.4.15
   Guanosine + H2O + H+ -> Ammonium + Xanthosine  (cytosol)

14. Purine-nucleoside phosphorylase (Xanthosine), EC 2.4.2.-, 2.4.2.1
   Phosphate + Xanthosine <-> Alpha-D-Ribose 1-phosphate + Xanthine  (cytosol)
   Genes: Pnp

15. Purine-nucleoside phosphorylase (Adenosine), EC 2.4.2.1
   Adenosine + Phosphate <-> Adenine + Alpha-D-Ribose 1-phosphate  (cytosol)
   Genes: Pnp

16. Guanylate kinase (GMP:ATP), EC 2.7.4.8
   ATP + GMP <-> ADP + GDP  (cytosol)
   Genes: Guk1

17. GMP reductase, EC 1.7.1.7
   GMP + 2 H+ + Nicotinamide adenine dinucleotide phosphate - reduced -> IMP + Nicotinamide adenine dinucleotide phosphate + Ammonium  (cytosol)
   Genes: Gmpr2 or Gmpr

18. 5'-nucleotidase (XMP), EC 3.1.3.5
   H2O + Xanthosine 5'-phosphate -> Phosphate + Xanthosine  (cytosol)
   Genes: Nt5c2

19. Ap4A hydrolase, asymmetrically, EC 3.6.1.17, 3.6.1.61
   P1,P4-Bis(5'-adenosyl) tetraphosphate + H2O -> AMP + ATP + 2 H+  (cytosol)
   Genes: Nudt2

20. ATP diphosphohydrolase, EC 3.6.1.5
   ATP + 2 H2O -> AMP + 2 H+ + 2 Phosphate  (extracellular space)
   Genes: Entpd1 or Entpd2 or Entpd3 or Entpd5 or Entpd6

21. ATP diphosphohydrolase, EC 3.1.3, 3.1.3.2, 3.6.1.15
   ADP + H2O -> AMP + H+ + Phosphate  (extracellular space)
   Genes: Entpd1 or Entpd2 or Entpd3 or Entpd5 or Entpd6

22. ATP:cytidine 5'-phosphotransferase, EC 2.7.1.213, 2.7.1.48
   ATP + Cytidine -> ADP + CMP + H+  (cytosol)
   Genes: Uck1 or Uck2

23. Cytidine deaminase, nuclear, EC 3.5.4.5
   Cytidine + H2O + H+ -> Ammonium + Uridine  (nucleus)
   Genes: Aicda

24. Cytidylate kinase (CMP), EC 2.7.4.14, 2.7.4.25
   ATP + CMP <-> ADP + CDP  (cytosol)
   Genes: Ak7 or Cmpk1 or Ak9 or Ak8

25. Cytidylate kinase (CMP,dGTP)
   CMP + DGTP <-> CDP + DGDP  (cytosol)
   Genes: Cmpk1

26. Cytidylate kinase (CMP)(GTP)
   CMP + GTP <-> CDP + GDP  (cytosol)
   Genes: Ak7 or Ak9 or Cmpk1 or Ak5 or Ak8

27. Adenylate kinase
   CTP + DCMP <-> CDP + DCDP  (cytosol)
   Genes: Cmpk1

28. Adenylate kinase
   CMP + CTP <-> 2 CDP  (cytosol)
   Genes: Cmpk1

29. Cytidylate kinase (CMP,UTP)
   CMP + UTP <-> CDP + UDP  (cytosol)
   Genes: Cmpk1

30. Cytidylate kinase (CMP,dATP)
   CMP + DATP <-> CDP + DADP  (cytosol)
   Genes: Cmpk1

31. Cytidylate kinase (CMP,dCTP)
   CMP + DCTP <-> CDP + DCDP  (cytosol)
   Genes: Cmpk1

32. Nucleoside-diphosphate kinase (ATP:CDP), EC 2.7.4.6
   ATP + CDP <-> ADP + CTP  (cytosol)
   Genes: Ak9 or Ak7 or Ak1 or Nme6 or Nme3 or (LOC100765914 and LOC100765627) or Nme7 or Nme5 or Ak5 or Ak8 or Cmpk1

33. UMP kinase (CTP)
   CTP + UMP <-> CDP + UDP  (cytosol)
   Genes: Cmpk1

34. Ribonucleoside-diphosphate reductase (CDP), EC 1.17.4.1
   CDP + Reduced thioredoxin -> DCDP + H2O + Oxidized thioredoxin  (cytosol)
   Genes: Rrm1 and (Rrm2b or Rrm2)

35. Cytidylate kinase (dCMP,dGTP)
   DCMP + DGTP <-> DCDP + DGDP  (cytosol)
   Genes: Cmpk1

36. Cytidylate kinase (dCMP,dCTP)
   DCMP + DCTP <-> 2 DCDP  (cytosol)
   Genes: Cmpk1

37. Cytidylate kinase (dCMP,dATP)
   DATP + DCMP <-> DADP + DCDP  (cytosol)
   Genes: Cmpk1

38. Adenylate kinase (d form)
   DAMP + DATP <-> 2 DADP  (cytosol)
   Genes: Cmpk1

39. Nucleoside-diphosphate kinase (ATP:dADP), EC 2.7.4.6
   ATP + DADP <-> ADP + DATP  (cytosol)
   Genes: Ak8 or Ak5 or Nme5 or Nme7 or (LOC100765914 and LOC100765627) or Nme3 or Nme6 or Ak1 or Ak7 or Ak9

40. UMP kinase (dATP)
   DATP + UMP <-> DADP + UDP  (cytosol)
   Genes: Cmpk1

41. Cytidylate kinase (dCMP,UTP)
   DCMP + UTP <-> DCDP + UDP  (cytosol)
   Genes: Cmpk1

42. Cytidylate kinase (dCMP), EC 2.7.4.13, 2.7.4.14, 2.7.4.25
   ATP + DCMP <-> ADP + DCDP  (cytosol)
   Genes: Ak7 or Cmpk1 or Ak9 or Ak8

43. Cytidylate kinase (dCMP)(GTP)
   DCMP + GTP <-> DCDP + GDP  (cytosol)
   Genes: Ak7 or Cmpk1 or Ak5 or Ak8

44. Nucleoside-diphosphate kinase (ATP:dCDP), EC 2.7.4.6
   ATP + DCDP <-> ADP + DCTP  (cytosol)
   Genes: Ak8 or Ak5 or Nme5 or Nme7 or (LOC100765914 and LOC100765627) or Nme3 or Nme6 or Ak1 or Ak7 or Ak9

45. UMP kinase (dCTP)
   DCTP + UMP <-> DCDP + UDP  (cytosol)
   Genes: Cmpk1

46. Nucleoside-diphosphatase (dCDP), EC 3.6.1.12, 3.6.1.6
   DCDP + H2O -> DCMP + H+ + Phosphate  (cytosol)

47. Nucleoside-diphosphate kinase (ATP:dGDP), EC 2.7.4.6
   ATP + DGDP <-> ADP + DGTP  (cytosol)
   Genes: Ak9 or Ak7 or Ak1 or Nme6 or Nme3 or (LOC100765914 and LOC100765627) or Nme7 or Nme5 or Ak5 or Ak8 or Cmpk1

48. UMP kinase (dGTP)
   DGTP + UMP <-> DGDP + UDP  (cytosol)
   Genes: Cmpk1

49. Deoxyguanylate kinase (dGMP:ATP), EC 2.7.4.12, 2.7.4.13, 2.7.4.8
   ATP + DGMP <-> ADP + DGDP  (cytosol)
   Genes: Guk1

50. Thioredoxin reductase (NADPH), EC 1.6.4.5, 1.8.1.9
   H+ + Nicotinamide adenine dinucleotide phosphate - reduced + Oxidized thioredoxin -> Nicotinamide adenine dinucleotide phosphate + Reduced thioredoxin  (cytosol)
   Genes: Txnrd1

51. Ribonucleoside-diphosphate reductase (ADP), EC 1.17.4.1
   ADP + Reduced thioredoxin -> DADP + H2O + Oxidized thioredoxin  (cytosol)
   Genes: Rrm1 and (Rrm2b or Rrm2)

52. Ribonucleoside-diphosphate reductase (GDP), EC 1.17.4.1
   GDP + Reduced thioredoxin -> DGDP + H2O + Oxidized thioredoxin  (cytosol)
   Genes: Rrm1 and (Rrm2b or Rrm2)

53. Ribonucleoside-diphosphate reductase (UDP), EC 1.17.4.1
   Reduced thioredoxin + UDP -> DUDP + H2O + Oxidized thioredoxin  (cytosol)
   Genes: Rrm1 and (Rrm2b or Rrm2)

54. Nucleoside-diphosphatase (dUDP), EC 3.6.1.23
   DUDP + H2O -> DUMP + H+ + Phosphate  (cytosol)

55. Thymidylate synthase, EC 2.1.1.45
   DUMP + 5,10-Methylenetetrahydrofolate -> 7,8-Dihydrofolate + DTMP  (cytosol)
   Genes: Tyms

56. DTMP kinase, EC 2.7.4.12, 2.7.4.13, 2.7.4.9
   ATP + DTMP <-> ADP + DTDP  (cytosol)
   Genes: Dtymk

57. Nucleoside-diphosphate kinase (ATP:dTDP), EC 2.7.4.6
   ATP + DTDP <-> ADP + DTTP  (cytosol)
   Genes: Ak8 or Ak5 or Nme5 or Nme7 or (LOC100765914 and LOC100765627) or Nme3 or Nme6 or Ak1 or Ak7 or Ak9

58. Nucleoside-diphosphate kinase (ATP:dUDP), EC 2.7.4.6
   ATP + DUDP <-> ADP + DUTP  (cytosol)
   Genes: Ak9 or Ak7 or Ak1 or Nme6 or Nme3 or (LOC100765914 and LOC100765627) or Nme7 or Nme5 or Ak5 or Ak8 or Cmpk1

59. DUTP:cytidine 5'-phosphotransferase, EC 2.7.1.48
   Cytidine + DUTP <-> CMP + DUDP + H+  (cytosol)

60. DUTP:uridine 5'-phosphotransferase, EC 2.7.1.48
   DUTP + Uridine <-> DUDP + H+ + UMP  (cytosol)

61. UMP kinase, EC 2.7.4.14, 2.7.4.22, 2.7.4.4
   ATP + UMP <-> ADP + UDP  (cytosol)
   Genes: Cmpk1

62. UMP kinase (UTP)
   UMP + UTP <-> 2 UDP  (cytosol)
   Genes: Cmpk1

63. UMP kinase (GTP)
   GTP + UMP <-> GDP + UDP  (cytosol)
   Genes: Cmpk1

64. Cytidylate kinase (CMP),mitochondrial, EC 2.7.4.14, 2.7.4.25
   ATP + CMP <-> ADP + CDP  (mitochondria)
   Genes: Cmpk2

65. ATP:CDP phosphotransferase, mitochondria, EC 2.7.4.6
   ATP + CDP <-> ADP + CTP  (mitochondria)
   Genes: Nme4

66. Cytidylate kinase (CMP),nuclear, EC 2.7.4.14, 2.7.4.25
   ATP + CMP <-> ADP + CDP  (nucleus)
   Genes: Ak6 or Cmpk1 or Ak9 or Ak8

67. Cytidylate kinase (CMP,dGTP),nuclear
   CMP + DGTP <-> CDP + DGDP  (nucleus)
   Genes: Cmpk1

68. Cytidylate kinase (dCMP,CTP),nuclear
   CTP + DCMP <-> CDP + DCDP  (nucleus)
   Genes: Cmpk1

69. Cytidylate kinase (CMP),nuclear
   CMP + GTP <-> CDP + GDP  (nucleus)
   Genes: Ak5 or Cmpk1 or Ak9 or Ak8

70. Cytidylate kinase (CMP,CTP),nuclear
   CMP + CTP <-> 2 CDP  (nucleus)
   Genes: Cmpk1

71. Cytidylate kinase (CMP,UTP),nuclear
   CMP + UTP <-> CDP + UDP  (nucleus)
   Genes: Cmpk1

72. Cytidylate kinase (CMP,dATP),nuclear
   CMP + DATP <-> CDP + DADP  (nucleus)
   Genes: Cmpk1

73. Cytidylate kinase (CMP,dCTP),nuclear
   CMP + DCTP <-> CDP + DCDP  (nucleus)
   Genes: Cmpk1

74. UMP kinase (CTP),nuclear
   CTP + UMP <-> CDP + UDP  (nucleus)
   Genes: Cmpk1

75. Nucleoside-diphosphate kinase (ATP:CDP),nuclear, EC 2.7.4.6
   ATP + CDP <-> ADP + CTP  (nucleus)
   Genes: LOC100765914 and LOC100765627

76. Cytidylate kinase (dCMP,dGTP),nuclear
   DCMP + DGTP <-> DCDP + DGDP  (nucleus)
   Genes: Cmpk1

77. Cytidylate kinase (dCMP,dCTP),nuclear
   DCMP + DCTP <-> 2 DCDP  (nucleus)
   Genes: Cmpk1

78. Cytidylate kinase (dCMP,dATP),nuclear
   DATP + DCMP <-> DADP + DCDP  (nucleus)
   Genes: Cmpk1

79. UMP kinase (dATP),nuclear
   DATP + UMP <-> DADP + UDP  (nucleus)
   Genes: Cmpk1

80. Nucleoside-diphosphate kinase (ATP:dADP), nuclear, EC 2.7.4.6
   ATP + DADP <-> ADP + DATP  (nucleus)
   Genes: LOC100765914 and LOC100765627

81. Cytidylate kinase (dCMP,CTP),nuclear
   DCMP + UTP <-> DCDP + UDP  (nucleus)
   Genes: Cmpk1

82. Cytidylate kinase (dCMP),nuclear, EC 2.7.4.13, 2.7.4.14, 2.7.4.25
   ATP + DCMP <-> ADP + DCDP  (nucleus)
   Genes: Ak6 or Cmpk1 or Ak9 or Ak8

83. Cytidylate kinase (dCMP,GTP),nuclear
   DCMP + GTP <-> DCDP + GDP  (nucleus)
   Genes: Ak5 or Cmpk1 or Ak8

84. UMP kinase (dCTP),nuclear
   DCTP + UMP <-> DCDP + UDP  (nucleus)
   Genes: Cmpk1

85. Nucleoside-diphosphate kinase (ATP:dCDP), nuclear, EC 2.7.4.6
   ATP + DCDP <-> ADP + DCTP  (nucleus)
   Genes: LOC100765914 and LOC100765627

86. UMP kinase (dGTP),nuclear
   DGTP + UMP <-> DGDP + UDP  (nucleus)
   Genes: Cmpk1

87. Nucleoside-diphosphate kinase (ATP:dGDP), nuclear, EC 2.7.4.6
   ATP + DGDP <-> ADP + DGTP  (nucleus)
   Genes: LOC100765914 and LOC100765627

88. Deoxyadenosine kinase, nuclear, EC 2.7.1.145, 2.7.1.74, 2.7.1.76
   ATP + Deoxyadenosine -> ADP + DAMP + H+  (nucleus)
   Genes: Adk

89. Deoxyuridine kinase (ATP:Deoxyuridine), EC 2.7.1.145, 2.7.1.21
   ATP + Deoxyuridine -> ADP + DUMP + H+  (cytosol)
   Genes: Tk1 or Tk2

90. Deoxyuridine phosphorylase, EC 2.4.2.1, 2.4.2.2, 2.4.2.3
   Deoxyuridine + Phosphate <-> 2-Deoxy-D-ribose 1-phosphate + Uracil  (cytosol)
   Genes: Upp2

91. Guanylate cyclase, EC 4.6.1.1, 4.6.1.2
   GTP -> 3',5'-Cyclic GMP + Diphosphate  (cytosol)
   Genes: Npr3 or Gucy2c or Gucy2d or LOC100750501 or Npr1 or LOC100755503 or Npr2 or ((Gucy1a2 or Gucy1a1) and (Gucy1b1 or LOC100752832))

92. 3',5'-cyclic-nucleotide phosphodiesterase, EC 3.1.4.17, 3.1.4.35
   3',5'-Cyclic GMP + H2O -> GMP + H+  (cytosol)
   Genes: Pde3b or Pde3a or Pde9a or Pde5a or Pde2a or Pde1b or Pde10a or LOC100756511 or Pde1a or Pde1c or (Pde6g and ((Pde6b and Pde6a) or Pde6c) and Pde6d)

93. Nucleoside-diphosphatase (IDP), extracellular, EC 3.6.1.5, 3.6.1.6, 3.6.1.64
   H2O + IDP -> H+ + IMP + Phosphate  (extracellular space)
   Genes: Cant1

94. Nucleoside-diphosphatase (GDP), extracellular, EC 3.6.1.42, 3.6.1.5, 3.6.1.6
   GDP + H2O -> GMP + H+ + Phosphate  (extracellular space)
   Genes: Cant1

95. 5'-nucleotidase (GMP), extracellular, EC 3.1.3.5
   GMP + H2O -> Guanosine + Phosphate  (extracellular space)
   Genes: Nt5e

96. Nucleoside-diphosphatase (UDP), extracellular, EC 3.1.3.2, 3.6.1.5, 3.6.1.6
   H2O + UDP -> H+ + Phosphate + UMP  (extracellular space)
   Genes: Cant1

97. 5'-nucleotidase (UMP), extracellular, EC 3.1.3.5
   H2O + UMP -> Phosphate + Uridine  (extracellular space)

98. Nucleoside-diphosphatase (UTP), extracellular, EC 3.1.3.2, 3.6.1.15, 3.6.1.39
   H2O + UTP -> H+ + Phosphate + UDP  (extracellular space)
   Genes: Cant1

99. Nucleoside-diphosphate kinase (ATP:GDP), EC 2.7.4.6
   ATP + GDP <-> ADP + GTP  (cytosol)
   Genes: Ak9 or Ak7 or Ak1 or Nme6 or Nme3 or (LOC100765914 and LOC100765627) or Nme7 or Nme5 or Ak5 or Ak8 or Cmpk1

100. Nucleoside-diphosphate kinase (ATP dIDP), EC 2.7.4.6
   ATP + DIDP <-> ADP + DITP  (cytosol)
   Genes: Ak9 or Ak7 or Ak1 or Nme6 or Nme3 or (LOC100765914 and LOC100765627) or Nme7 or Nme5 or Ak5 or Ak8 or Cmpk1

101. Nucleoside triphosphate pyrophosphorylase (ditp), EC 3.6.1.-, 3.6.1.66
   DITP + H2O -> DIMP + H+ + Diphosphate  (cytosol)
   Genes: Itpa

102. 5'-nucleotidase (dIMP)
   DIMP + H2O -> Deoxyinosine + Phosphate  (cytosol)
   Genes: Nt5c or Nt5c2

103. Nucleoside-diphosphate kinase (ATP:UDP), EC 2.7.4.6
   ATP + UDP <-> ADP + UTP  (cytosol)
   Genes: Ak7 or Ak1 or Nme6 or Nme3 or (LOC100765914 and LOC100765627) or Nme7 or Nme5 or Ak5 or Ak9

104. Nucleoside diphosphate kinase  ATPIDP, EC 2.7.4.6
   ATP + IDP <-> ADP + ITP  (cytosol)
   Genes: Ak8 or Ak5 or Nme5 or Nme7 or (LOC100765914 and LOC100765627) or Nme3 or Nme6 or Ak1 or Ak7 or Ak9

105. Nucleoside triphosphate pyrophosphorylase (itp), EC 3.6.1.-, 3.6.1.8, 3.6.1.9
   H2O + ITP -> H+ + IMP + Diphosphate  (cytosol)
   Genes: Itpa

106. 5'-nucleotidase (UMP), mitochondrial, EC 3.1.3.5
   H2O + UMP -> Phosphate + Uridine  (mitochondria)
   Genes: Nt5m

107. 5'-nucleotidase (CMP), extracellular, EC 3.1.3.5, 3.1.3.91
   CMP + H2O -> Cytidine + Phosphate  (extracellular space)

108. 5'-nucleotidase (AMP), EC 3.1.3.5
   AMP + H2O -> Adenosine + Phosphate  (cytosol)
   Genes: Nt5c1b or Nt5c or Nt5c2 or Nt5c1a

109. Adenosine kinase, EC 2.7.1.20, 2.7.1.74
   Adenosine + ATP -> ADP + AMP + H+  (cytosol)
   Genes: Adk

110. 5'-nucleotidase (AMP), extracellular, EC 3.1.3.5
   AMP + H2O -> Adenosine + Phosphate  (extracellular space)
   Genes: Nt5e

111. Nucleoside-triphosphatase (GTP), EC 3.6.1.15, 3.6.1.5, 3.6.5.1
   GTP + H2O -> GDP + H+ + Phosphate  (extracellular space)
   Genes: Cant1 or Ntpcr

112. Nucleoside triphosphate pyrophosphorylase (xtp), EC 3.6.1.-, 3.6.1.66
   H2O + XTP -> H+ + Diphosphate + Xanthosine 5'-phosphate  (cytosol)
   Genes: Itpa

113. 3',5'-cyclic-nucleotide phosphodiesterase,Golgi, EC 3.1.4.17, 3.1.4.53
   CAMP + H2O -> AMP + H+  (golgi apparatus)
   Genes: Pde10a

114. 3',5'-cyclic-nucleotide phosphodiesterase, Golgi, EC 3.1.4.17, 3.1.4.35
   3',5'-Cyclic GMP + H2O -> GMP + H+  (golgi apparatus)
   Genes: Pde10a

115. Guanosine 3',5'-cyclic phosphate 5'-nucleotidohydrolase, nucleus, EC 3.1.4.17, 3.1.4.35
   3',5'-Cyclic GMP + H2O -> GMP + H+  (nucleus)
   Genes: Pde9a

116. Sulfate adenylyltransferase, EC 2.7.7.4
   ATP + H+ + Sulfate -> Adenosine 5'-phosphosulfate + Diphosphate  (cytosol)
   Genes: LOC100762413 or Papss2

117. Adenylyl-sulfate kinase, EC 2.7.1.25
   Adenosine 5'-phosphosulfate + ATP -> ADP + H+ + 3'-Phosphoadenylyl sulfate  (cytosol)
   Genes: LOC100762413 or Papss2

118. 3'-Phospho-5'-adenylyl sulfate 3'-phosphohydrolase, EC 3.1.3.7
   H2O + 3'-Phosphoadenylyl sulfate -> Adenosine 5'-phosphosulfate + Phosphate  (cytosol)
   Genes: Bpnt1

119. Sulfate adenylyltransferase, nuclear, EC 2.7.7.4
   ATP + H+ + Sulfate -> Adenosine 5'-phosphosulfate + Diphosphate  (nucleus)
   Genes: LOC100762413 or Papss2

120. Adenylyl-sulfate kinase, nuclear, EC 2.7.1.25
   Adenosine 5'-phosphosulfate + ATP -> ADP + H+ + 3'-Phosphoadenylyl sulfate  (nucleus)
   Genes: LOC100762413 or Papss2

121. Thymidine kinase (ATP:thymidine), EC 2.7.1.145, 2.7.1.21
   ATP + Thymidine -> ADP + DTMP + H+  (cytosol)
   Genes: Tk1 or Tk2

122. Thioredoxin reductase  NADPH, EC 1.6.4.5, 1.8.1.9
   H+ + Nicotinamide adenine dinucleotide phosphate - reduced + Oxidized thioredoxin -> Nicotinamide adenine dinucleotide phosphate + Reduced thioredoxin  (mitochondria)
   Genes: Txnrd2

123. UMP kinase (GTP),nuclear
   GTP + UMP <-> GDP + UDP  (nucleus)
   Genes: Cmpk1

124. UMP kinase (mitochondrial, ATP), EC 2.7.4.14, 2.7.4.22, 2.7.4.4
   ATP + UMP <-> ADP + UDP  (mitochondria)
   Genes: Cmpk2

125. UMP kinase  nuclear, EC 2.7.4.14, 2.7.4.22, 2.7.4.4
   ATP + UMP <-> ADP + UDP  (nucleus)
   Genes: Cmpk1

126. Adentylate kinase (GTP), EC 2.7.4.10, 2.7.4.4
   AMP + GTP <-> ADP + GDP  (cytosol)
   Genes: Ak7 or Ak5 or Ak8

127. Adentylate kinase  GTP, EC 2.7.4.10, 2.7.4.4
   AMP + GTP <-> ADP + GDP  (mitochondria)
   Genes: Ak3

128. ADPglucose diphosphatase, EC 3.6.1.13, 3.6.1.21, 3.6.1.9
   ADPglucose + H2O -> AMP + D-Glucose 1-phosphate + 2 H+  (cytosol)
   Genes: Nudt5

129. ADPmannose diphosphatase, EC 3.6.1.21
   Adpman c + H2O -> AMP + 2 H+ + D-Mannose 1-phosphate  (cytosol)
   Genes: Nudt5

130. 3',5'-bisphosphate nucleotidase, EC 3.1.3.7, 3.1.3.97
   H2O + Adenosine 3',5'-bisphosphate -> AMP + Phosphate  (cytosol)
   Genes: Bpnt1

131. Deoxyadenosine deaminase, extracellular, EC 3.5.4.4
   Deoxyadenosine + H2O + H+ -> Deoxyinosine + Ammonium  (extracellular space)
   Genes: Ada

132. Deoxycytidine kinase, nuclear (ATP), EC 2.7.1.145, 2.7.1.213, 2.7.1.74
   ATP + Deoxycytidine <-> ADP + DCMP + H+  (nucleus)
   Genes: Dck

133. Deoxycytidine kinase, nuclear (UTP), EC 2.7.1.74
   Deoxycytidine + UTP <-> DCMP + H+ + UDP  (nucleus)
   Genes: Dck

134. Deoxycytidine deaminase, nuclear, EC 3.5.4.5
   Deoxycytidine + H2O + H+ -> Deoxyuridine + Ammonium  (nucleus)
   Genes: Aicda

135. Deoxyguanosine kinase, EC 2.7.1.113, 2.7.1.145, 2.7.1.74
   ATP + Deoxyguanosine -> ADP + DGMP + H+  (mitochondria)
   Genes: Dguok

136. Deoxyguanylate kinase (dGMP:dATP) (mitochondrial)
   DATP + DGMP <-> DADP + DGDP  (mitochondria)

137. Nucleoside-diphosphate kinase, mitochondria, EC 2.7.4.6
   ATP + DADP <-> ADP + DATP  (mitochondria)
   Genes: Nme4

138. Nucleoside-diphosphate kinase (ATP:dGDP), mitochondrial, EC 2.7.4.6
   ATP + DGDP <-> ADP + DGTP  (mitochondria)
   Genes: Nme4

139. Nucleoside-diphosphatase (UDP), Golgi apparatus, EC 3.1.3.2, 3.6.1.5, 3.6.1.6
   H2O + UDP -> H+ + Phosphate + UMP  (golgi apparatus)
   Genes: Entpd4

140. Nucleoside-diphosphate kinase (ATP:dIDP), mitochondrial, EC 2.7.4.6
   ATP + DIDP <-> ADP + DITP  (mitochondria)
   Genes: Nme4

141. Nucleoside-diphosphate kinase (ATP:dIDP), nuclear, EC 2.7.4.6
   ATP + DIDP <-> ADP + DITP  (nucleus)
   Genes: LOC100765914 and LOC100765627

142. Nucleoside-diphosphate kinase (ATP:GDP), mitochondrial, EC 2.7.4.6
   ATP + GDP <-> ADP + GTP  (mitochondria)
   Genes: Nme4

143. Nucleoside-diphosphate kinase (ATP:GDP), nuclear, EC 2.7.4.6
   ATP + GDP <-> ADP + GTP  (nucleus)
   Genes: LOC100765914 and LOC100765627

144. ATP:UDP phosphotransferase, mitochondria, EC 2.7.4.6
   ATP + UDP <-> ADP + UTP  (mitochondria)
   Genes: Nme4

145. Nucleoside-diphosphate kinase (ATP:UDP), nuclear, EC 2.7.4.6
   ATP + UDP <-> ADP + UTP  (nucleus)
   Genes: LOC100765914 and LOC100765627

146. UMP kinase (UTP),nuclear
   UMP + UTP <-> 2 UDP  (nucleus)
   Genes: Cmpk1

147. ATP:dTDP phosphotransferase, mitochondria, EC 2.7.4.6
   ATP + DTDP <-> ADP + DTTP  (mitochondria)
   Genes: Nme4

148. Nucleoside-diphosphate kinase (ATP:dTDP), nuclear, EC 2.7.4.6
   ATP + DTDP <-> ADP + DTTP  (nucleus)
   Genes: LOC100765914 and LOC100765627

149. Nucleoside-diphosphate kinase (ATP:dUDP), nuclear, EC 2.7.4.6
   ATP + DUDP <-> ADP + DUTP  (nucleus)
   Genes: LOC100765914 and LOC100765627

150. DUTP diphosphatase, nuclear, EC 3.6.1.-, 3.6.1.23, 3.6.1.9
   DUTP + H2O -> DUMP + H+ + Diphosphate  (nucleus)
   Genes: Dut

151. ATP:dCDP phosphotransferase, mitochondria, EC 2.7.4.6
   ATP + DCDP <-> ADP + DCTP  (mitochondria)
   Genes: Nme4

152. ATP:IDP phosphotransferase, mitochondria, EC 2.7.4.6
   ATP + IDP <-> ADP + ITP  (mitochondria)
   Genes: Nme4

153. Nucleoside-diphosphate kinase (ATP:IDP), nuclear, EC 2.7.4.6
   ATP + IDP <-> ADP + ITP  (nucleus)
   Genes: LOC100765914 and LOC100765627

154. Adenosine kinase, mitochondria, EC 2.7.1.20, 2.7.1.74
   Adenosine + ATP -> ADP + AMP + H+  (mitochondria)

155. Cytidine kinase (ATP), mitochondrial, EC 2.7.1.213, 2.7.1.48
   ATP + Cytidine -> ADP + CMP + H+  (mitochondria)

156. Guanosine kinase (mitochondrial), EC 2.7.1.73
   ATP + Guanosine -> ADP + GMP + H+  (mitochondria)

157. Guanylate kinase (GMP:ATP), mitochondrial, EC 2.7.4.8
   ATP + GMP <-> ADP + GDP  (mitochondria)

158. Insosine kinase, mitochondrial, EC 2.7.1.73
   ATP + Inosine -> ADP + H+ + IMP  (mitochondria)

159. Nucleoside-diphosphatase (UDP), endoplasmic reticulum, EC 3.1.3.2, 3.6.1.5, 3.6.1.6
   H2O + UDP -> H+ + Phosphate + UMP  (endoplasmic reticulum)

160. Hypoxanthine dehydrogenase, EC 1.17.1.4
   H2O + Hypoxanthine + Nicotinamide adenine dinucleotide -> H+ + Nicotinamide adenine dinucleotide - reduced + Xanthine  (cytosol)

161. Deoxyadenosine deaminase, EC 3.5.4.4
   Deoxyadenosine + H2O + H+ -> Deoxyinosine + Ammonium  (cytosol)
   Genes: Ada

162. Deoxyadenosine kinase, EC 2.7.1.145, 2.7.1.74, 2.7.1.76
   ATP + Deoxyadenosine -> ADP + DAMP + H+  (cytosol)
   Genes: Adk

163. 5'-nucleotidase (dAMP), EC 3.1.3.5, 3.1.3.89
   DAMP + H2O -> Deoxyadenosine + Phosphate  (cytosol)
   Genes: Nt5c or Nt5c2

164. 5'-nucleotidase (dGMP), EC 3.1.3.5, 3.1.3.89
   DGMP + H2O -> Deoxyguanosine + Phosphate  (cytosol)
   Genes: Nt5c or Nt5c2

165. Deoxyguanosine kinase, EC 2.7.1.113, 2.7.1.145, 2.7.1.74
   ATP + Deoxyguanosine -> ADP + DGMP + H+  (cytosol)

166. Uridylate kinase (dUMP), mitochondrial, EC 2.7.4.13, 2.7.4.4, 2.7.4.9
   ATP + DUMP <-> ADP + DUDP  (mitochondria)
   Genes: Cmpk2

167. ATP:dUDP phosphotransferase, mitochondria, EC 2.7.4.6
   ATP + DUDP <-> ADP + DUTP  (mitochondria)
   Genes: Nme4

168. DUTP diphosphatase, EC 3.6.1.-, 3.6.1.23, 3.6.1.9
   DUTP + H2O -> DUMP + H+ + Diphosphate  (mitochondria)
   Genes: Dut

169. 5'-nucleotidase (dUMP),mitochondrial, EC 3.1.3.5, 3.1.3.89
   DUMP + H2O -> Deoxyuridine + Phosphate  (mitochondria)
   Genes: Nt5m

170. Deoxyuridine kinase (ATP:Deoxyuridine), mitochondrial, EC 2.7.1.145, 2.7.1.21
   ATP + Deoxyuridine -> ADP + DUMP + H+  (mitochondria)
   Genes: Tk2

171. 5'-nucleotidase (dTMP), mitochondrial, EC 3.1.3.35, 3.1.3.5, 3.1.3.89
   DTMP + H2O -> Phosphate + Thymidine  (mitochondria)
   Genes: Nt5m

172. Thymidine kinase (ATP:thymidine), EC 2.7.1.145, 2.7.1.21
   ATP + Thymidine -> ADP + DTMP + H+  (mitochondria)
   Genes: Tk2

Genes: Ak9, Ak7, Ak1, Cmpk1, Ak5, Ak8, LOC100774576, LOC100774512, Ak2, Ak3, Ak4, Adcy10, Adcy7, Adcy5, 103158658, Adcy2, Adcy1, Adcy3, Adcy4, Adcy6, Adcy9, 103162985, Nudt5, Adprm, Nudt9, LOC100762413, Papss2, Adss2, Adss1, Ampd1, Ampd2, Ampd3, Nudt2, Entpd1, Entpd2, Entpd3, Entpd5, Entpd6, Uck1, Uck2, Aicda, Cmpk2, Ak6, Ada, Adk, Tk1, Tk2, Upp2, Gmps, Npr3, Gucy2c, Gucy2d, LOC100750501, Npr1, LOC100755503, Npr2, Gucy1a2, Gucy1a1, Gucy1b1, LOC100752832, Cant1, Nme6, Nme3, LOC100765914, LOC100765627, Nme7, Nme5, Nt5c, Nt5c2, Nt5m, Nt5c1b, Nt5c1a, Nt5e, Ntpcr, Itpa, Pde1c, Pde3a, Pde1a, Pde8a, LOC100756511, Pde4d, Pde10a, Pde1b, Pde2a, Pde7b, Pde8b, Pde4a, Pde7a, Pde4c, Pde4b, Pde3b, Pde9a, Pde5a, Pde6g, Pde6b, Pde6a, Pde6c, Pde6d, Rrm1, Rrm2b, Rrm2, Txnrd2, Adsl, Bpnt1, Dck, Guk1, Dguok, Dtymk, Dut, Gmpr2, Gmpr, Impdh1, Impdh2, Entpd4, Nme4, Pnp, Tyms, Txnrd1